EMBL GEMs Klebsiella pneumoniae subsp pneumoniae HS11286: genome-scale metabolic model of Klebsiella pneumoniae subsp pneumoniae HS11286
Built automatically with CarveMe from the RefSeq genome (Machado et al. 2018, PMID 30192979).

The model has 2659 reactions, 1671 metabolites and 1697 genes. Metabolites by compartment: cytosol 940, periplasm 411, extracellular space 320.
The model file names no subsystems; reactions are grouped by the subsystem or pathway that their identifiers have in BiGG, VMH, KEGG or MetaCyc, so a group may be only a fragment of its pathway.

Subsystems (reactions, genes):
- Exchange and demand reactions: 317, 0
- Transport, Inner Membrane: 300, 316
- Transport, Outer Membrane Porin: 260, 20
- Glycerophospholipid metabolism: 224, 26
- Cofactor and Prosthetic Group Biosynthesis: 170, 193
- Alternate Carbon Metabolism: 167, 191
- Nucleotide Salvage Pathway: 141, 104
- Cell Envelope Biosynthesis: 132, 68
- Transport: 109, 173
- Inorganic Ion Transport and Metabolism: 72, 77
- Membrane Lipid Metabolism: 61, 33
- Lipopolysaccharide Biosynthesis / Recycling: 61, 50
- Transport, extracellular: 58, 49
- Oxidative Phosphorylation: 43, 85
- Arginine and proline metabolism: 42, 51
- Transport, Outer Membrane: 40, 26
- Murein Recycling: 34, 37
- Glycolysis / Gluconeogenesis: 27, 49
- Purine and Pyrimidine Biosynthesis: 25, 27
- Tyrosine, Tryptophan, and Phenylalanine Metabolism: 22, 33
- Methionine Metabolism: 17, 19
- Valine, leucine, and isoleucine metabolism: 16, 23
- Citric Acid Cycle: 15, 29
- Threonine and Lysine Metabolism: 15, 25
- Aromatic Compounds Degradation, B Ketoadipate pathway: 14, 19
- Pyruvate metabolism: 14, 28
- Reactions with no subsystem: 14, 17
- Histidine metabolism: 14, 14
- Cysteine Metabolism: 13, 30
- Folate Metabolism: 12, 15
- Glycine and Serine Metabolism: 12, 19
- Pentose phosphate pathway: 12, 20
- Murein Biosynthesis: 12, 12
- Nitrogen metabolism: 11, 10
- Alanine and Aspartate Metabolism: 10, 21
- Carbohydrates and related molecules: 9, 6
- Anaplerotic Reactions: 8, 11
- 4 hydroxyphenylacetate catabolism: 6, 10
- Methylglyoxal Metabolism: 6, 14
- Lysine metabolism: 6, 8
- Glutamate metabolism: 6, 10
- Sulfur metabolism: 5, 5
- Phosphate and sulfur: 4, 2
- Aromatic Acid Breakdown: 3, 5
- Fatty Acid Degradation: 3, 4
- Butanoate metabolism: 3, 5
- Glycerolipid metabolism: 3, 5
- ATP-driven transport: 3, 21
- Starch and sucrose metabolism: 3, 3
- Fatty acid activation: 3, 1
- Fatty Acid Metabolism: 3, 4
- Fructose and mannose metabolism: 3, 7
- Central Metabolism: 3, 5
- Glyoxylate and dicarboxylate metabolism: 3, 3
- Glycine, serine, alanine, and threonine metabolism: 3, 3
- Glyoxylate Metabolism: 3, 5
- NAD Metabolism: 3, 2
- Pentose and glucuronate interconversions: 3, 3
- Aromatic Compound degradation: 3, 2
- 1 2 Propanediol Catabolism: 2, 3
- Glycine, serine and threonine metabolism: 2, 3
- Energy Metabolism: 2, 0
- Putative Transporters: 2, 2
- Tyrosine metabolism: 2, 3
- Biomass and maintenance functions: 2, 4
- Pyrimidine metabolism: 2, 3
- Amino Acid Metabolism: 2, 2
- Respiration: 2, 2
- Benzoate degradation: 1, 4
- Urea cycle and metabolism of amino groups: 1, 1
- Carbohydrate Metabolism: 1, 1
- Vitamins and Cofactor Biosynthesis: 1, 1
- Redox Metabolism: 1, 2
- Alternate Carbon and Nitrogen source, Amines and Polyamines Metabolism: 1, 2
- Other Amino Acid Metabolism: 1, 3
- Other function: 1, 1
- Nucleotide Metabolism: 1, 1
- Phenylacetyl-CoA pathway: 1, 3
- Methane metabolism: 1, 2
- Wood Ljungadhl Pathway: 1, 1
- Membrane bioenergetics: 1, 1
- TCA cycle: 1, 0
- Glycolysis: 1, 2
- Glutathione metabolism: 1, 2
- Polyprenyl Metabolism: 1, 1
- Inositol phosphate metabolism: 1, 0
- Inositol Metabolism: 1, 1
- Respiratory chain: 1, 1
- Other: 1, 0
- Nitrite metabolism: 1, 1
- ORN transport: 1, 4
- Phenylalanine metabolism: 1, 5
- Vitamin B6 metabolism: 1, 1
- Raffinose Metabolism: 1, 1
- Alternate Carbon source: 1, 1
- Secondary transporters: 1, 1
- Oxidoreduction of electron transfer metabolites: 1, 1
- FUM transport: 1, 2
- Cofactor and Prosthetic Group Metabolism: 1, 5
- Thiamine metabolism: 1, 1
- Tryptophan metabolism: 1, 6
- Amino acids and related molecules: 1, 1
- UREA CYCLE: 1, 3
- Transport, ABC system: 1, 5
- Nucleotides and nucleic acids: 1, 4

Biomass reaction Biomass reaction: 0.000215957 10-Formyltetrahydrofolate + 0.497466 L-Alanine + 0.000215957 S-Adenosyl-L-methionine + 0.286451 L-Arginine + 0.233442 L-Asparagine + 0.233442 L-Aspartate + 52.4155 ATP + 0.00504062 Calcium + 0.00504062 Chloride + 0.000557809 Coenzyme A + 9.68419e-05 Co2+ + 0.129292 CTP + 0.000686609 Cu2+ + 0.0886878 L-Cysteine + 0.0253397 DATP + 0.0261638 DCTP + 0.0261638 DGTP + 0.0253397 DTTP + 0.000215957 Flavin adenine dinucleotide oxidized + 0.00650293 Fe2+ + 0.00756142 Fe3+ + 0.254849 L-Glutamine + 0.254849 L-Glutamate + 0.59329 Glycine + 0.208303 GTP + 47.0666 H2O + 0.0917461 L-Histidine + 0.281354 L-Isoleucine + 0.189029 Potassium + 0.436303 L-Leucine + 0.332324 L-Lysine + 0.148832 L-Methionine + 0.00840103 Magnesium + 0.000215957 5,10-Methylenetetrahydrofolate + 0.000669178 Mn2+ + 9.68419e-05 Menaquinol 8 + 0.00177318 Nicotinamide adenine dinucleotide + 0.000432883 Nicotinamide adenine dinucleotide phosphate + 0.179414 L-Phenylalanine + 0.214074 L-Proline + 0.000215957 Pyridoxal 5'-phosphate + 0.000215957 Riboflavin + 0.208977 L-Serine + 0.004201 Sulfate + 0.000215957 5,6,7,8-Tetrahydrofolate + 0.000215957 Thiamine diphosphate + 0.245675 L-Threonine + 0.0550478 L-Tryptophan + 0.133541 L-Tyrosine + 0.0968419 Undecaprenyl-diphospho-N-acetylmuramoyl-(N-acetylglucosamine)-L-ala-D-glu-meso-2,6-diaminopimeloyl-D-ala-D-ala + 0.139553 UTP + 0.409798 L-Valine + 0.000330231 Zinc => 52.2462 ADP + 52.2462 H+ + 52.242 Phosphate + 0.749462 Diphosphate